bin1.mdl (vicru93/Community-scale-metabolic-modelling-in-AD): Pyrimidine metabolism
Organism: an organism or community that the file does not name
34 reactions and 49 genes.
The model file names no subsystems; reactions are grouped by the subsystem or pathway that their identifiers have in BiGG, VMH, KEGG or MetaCyc, so a group may be only a fragment of its pathway.

- ATP + CMP + H+ ⇌ ADP + CDP in the cytosol. ATP:CMP phosphotransferase (EC 2.7.4.14, 2.7.4.25), encoded by bin1.fa_assembly.RAST.CDS.950 and bin1.fa_assembly.RAST.CDS.950_mRNA. Rhea 11601, 11603; KEGG R00512; MetaNetX MNXR97047.
- ATP + CDP ⇌ ADP + CTP in the cytosol. ATP:CDP phosphotransferase (EC 2.7.4.6), encoded by bin1.fa_assembly.RAST.CDS.1551 and bin1.fa_assembly.RAST.CDS.1551_mRNA. Rhea 25240, 25238; KEGG R00570; MetaNetX MNXR101936.
- CTP + trdrd → H2O + dCTP + trdox in the cytosol. 2'-Deoxyuridine 5'-triphosphate:oxydized-thioredoxin 2'-oxidoreductase (EC 1.17.4.2), encoded by bin1.fa_assembly.RAST.CDS.2045_mRNA and bin1.fa_assembly.RAST.CDS.1901 and bin1.fa_assembly.RAST.CDS.1901_mRNA and bin1.fa_assembly.RAST.CDS.2045. KEGG R02022; MetaNetX MNXR104076.
- ATP + dCDP ⇌ ADP + dCTP in the cytosol. ATP:dCDP phosphotransferase (EC 2.7.4.6), encoded by bin1.fa_assembly.RAST.CDS.1551 and bin1.fa_assembly.RAST.CDS.1551_mRNA. Rhea 27679, 27681; KEGG R02326; MetaNetX MNXR101939.
- H2O + H+ + dCTP → NH3 + dUTP in the cytosol. dCTP aminohydrolase (EC 3.5.4.13), encoded by bin1.fa_assembly.RAST.CDS.1470 and bin1.fa_assembly.RAST.CDS.1470_mRNA. Rhea 22683, 22681; KEGG R02325; MetaNetX MNXR97201.
- ATP + dUDP ⇌ ADP + dUTP in the cytosol. ATP:dUDP phosphotransferase (EC 2.7.4.6), encoded by bin1.fa_assembly.RAST.CDS.1551 and bin1.fa_assembly.RAST.CDS.1551_mRNA. Rhea 28583, 28585; KEGG R02331; MetaNetX MNXR101938.
- H2O + dUTP → PPi + 2 H+ + dUMP in the cytosol. dUTP nucleotidohydrolase (EC 3.6.1.19, 3.6.1.23), encoded by bin1.fa_assembly.RAST.CDS.1185_mRNA and bin1.fa_assembly.RAST.CDS.1185. Rhea 10251, 10249; KEGG R02100; MetaNetX MNXR97822.
- ATP + H+ + dUMP ⇌ ADP + dUDP in the cytosol. ATP:dUMP phosphotransferase (EC 2.7.4.4, 2.7.4.9), encoded by bin1.fa_assembly.RAST.CDS.851 and bin1.fa_assembly.RAST.CDS.851_mRNA. Rhea 30658, 30656; KEGG R02098; MetaNetX MNXR105160.
- H2O + dUMP → Phosphate + Deoxyuridine in the cytosol. 2'-Deoxyuridine 5'-monophosphate phosphohydrolase (EC 3.1.3.5), encoded by (bin1.fa_assembly.RAST.CDS.1936 and bin1.fa_assembly.RAST.CDS.1936_mRNA) or (bin1.fa_assembly.RAST.CDS.1714_mRNA and bin1.fa_assembly.RAST.CDS.1714). Rhea 29358; KEGG R02102; MetaNetX MNXR102028.
- 5-10-Methylenetetrahydrofolate + dUMP → dTMP + Dihydrofolate in the cytosol. 5,10-Methylenetetrahydrofolate:dUMP C-methyltransferase (EC 2.1.1.45), encoded by bin1.fa_assembly.RAST.CDS.789 and bin1.fa_assembly.RAST.CDS.789_mRNA and bin1.fa_assembly.RAST.CDS.589 and bin1.fa_assembly.RAST.CDS.589_mRNA. Rhea 12107, 12105; KEGG R02101; MetaNetX MNXR104889, MNXR141921.
- H2O + dTMP → Phosphate + Thymidine in the cytosol. Thymidylate 5'-phosphohydrolase (EC 3.1.3.35, 3.1.3.5), encoded by (bin1.fa_assembly.RAST.CDS.1936 and bin1.fa_assembly.RAST.CDS.1936_mRNA) or (bin1.fa_assembly.RAST.CDS.1714_mRNA and bin1.fa_assembly.RAST.CDS.1714). Rhea 11083; KEGG R01569; MetaNetX MNXR102035.
- ATP + H+ + dTMP ⇌ ADP + dTDP in the cytosol. ATP:dTMP phosphotransferase (EC 2.7.4.12, 2.7.4.9, 2.7.4.13), encoded by bin1.fa_assembly.RAST.CDS.851 and bin1.fa_assembly.RAST.CDS.851_mRNA. Rhea 13520, 13518; KEGG R02094; MetaNetX MNXR97804.
- ATP + dTDP ⇌ ADP + TTP in the cytosol. ATP:dTDP phosphotransferase (EC 2.7.4.6), encoded by bin1.fa_assembly.RAST.CDS.1551 and bin1.fa_assembly.RAST.CDS.1551_mRNA. Rhea 27683, 27685; KEGG R02093; MetaNetX MNXR101937, MNXR141917.
- NADPH + H+ + trdox ⇌ NADP + trdrd in the cytosol. NADPH:oxidized-thioredoxin oxidoreductase (EC 1.6.4.5, 1.8.1.9), encoded by bin1.fa_assembly.RAST.CDS.1739_mRNA and bin1.fa_assembly.RAST.CDS.1739. Rhea 20348; KEGG R02016; MetaNetX MNXR104766.
- UTP + trdrd → H2O + dUTP + trdox in the cytosol. 2'-Deoxyuridine 5'-triphosphate:oxydized-thioredoxin 2'-oxidoreductase (EC 1.17.4.2), encoded by bin1.fa_assembly.RAST.CDS.2045_mRNA and bin1.fa_assembly.RAST.CDS.1901 and bin1.fa_assembly.RAST.CDS.1901_mRNA and bin1.fa_assembly.RAST.CDS.2045. KEGG R02023; MetaNetX MNXR104079.
- H2O + CTP + H+ → NH3 + UTP in the cytosol. CTP aminohydrolase (EC 3.5.4.13), encoded by bin1.fa_assembly.RAST.CDS.1470 and bin1.fa_assembly.RAST.CDS.1470_mRNA. Rhea 30338; KEGG R00568; MetaNetX MNXR97202.
- H2O + ATP + L-Glutamine + UTP → ADP + Phosphate + L-Glutamate + CTP + 2 H+ in the cytosol. UTP:L-glutamine amido-ligase (ADP-forming) (EC 6.3.4.2), encoded by bin1.fa_assembly.RAST.CDS.1318 and bin1.fa_assembly.RAST.CDS.1318_mRNA. Rhea 26429, 26427; KEGG R00573; MetaNetX MNXR96945.
- ATP + NH3 + UTP → ADP + Phosphate + CTP + 2 H+ in the cytosol. UTP:ammonia ligase(ADP-forming) (EC 6.3.4.2), encoded by bin1.fa_assembly.RAST.CDS.1318 and bin1.fa_assembly.RAST.CDS.1318_mRNA. Rhea 16598, 16600; KEGG R00571; MetaNetX MNXR96944.
- ATP + UDP ⇌ ADP + UTP in the cytosol. ATP:UDP phosphotransferase (EC 2.7.4.6), encoded by bin1.fa_assembly.RAST.CDS.1551 and bin1.fa_assembly.RAST.CDS.1551_mRNA. Rhea 25099, 25101; KEGG R00156; MetaNetX MNXR101935.
- ATP + 2'-Deoxy-5-hydroxymethylcytidine-5'-diphosphate → ADP + 2'-Deoxy-5-hydroxymethylcytidine-5'-triphosphate in the cytosol. ATP:2'-deoxy-5-hydroxymethylcytidine-5'-diphosphate phosphotransferase (EC 2.7.4.6), encoded by bin1.fa_assembly.RAST.CDS.1551 and bin1.fa_assembly.RAST.CDS.1551_mRNA. KEGG R00139; MetaNetX MNXR106405.
- ATP + H+ + dCMP ⇌ ADP + dCDP in the cytosol. ATP:dCMP phosphotransferase (EC 2.7.4.14, 2.7.4.25), encoded by bin1.fa_assembly.RAST.CDS.950 and bin1.fa_assembly.RAST.CDS.950_mRNA. Rhea 25095, 25097; KEGG R01665; MetaNetX MNXR97053.
- H2O + dCMP → Phosphate + Deoxycytidine in the cytosol. 2'-Deoxycytidine 5'-monophosphate phosphohydrolase (EC 3.1.3.-, 3.1.3.5), encoded by (bin1.fa_assembly.RAST.CDS.1936 and bin1.fa_assembly.RAST.CDS.1936_mRNA) or (bin1.fa_assembly.RAST.CDS.1714_mRNA and bin1.fa_assembly.RAST.CDS.1714). Rhea 29366, 29364; KEGG R01664; MetaNetX MNXR102033.
- H2O + H+ + Cytosine → NH3 + Uracil in the cytosol. Cytosine aminohydrolase (EC 3.5.4.1), encoded by bin1.fa_assembly.RAST.CDS.2238 and bin1.fa_assembly.RAST.CDS.1900 and bin1.fa_assembly.RAST.CDS.2238_mRNA and bin1.fa_assembly.RAST.CDS.1900_mRNA. Rhea 20608, 20606; KEGG R00974; MetaNetX MNXR96927.
- Uracil + PRPP → PPi + H+ + UMP in the cytosol. UMP:diphosphate phospho-alpha-D-ribosyltransferase (EC 2.4.2.9), encoded by bin1.fa_assembly.RAST.CDS.2060 and bin1.fa_assembly.RAST.CDS.2060_mRNA. Rhea 13020; KEGG R00966; MetaNetX MNXR105142.
- H2O + UMP → Phosphate + Uridine in the cytosol. Uridine 5'-monophosphate phosphohydrolase (EC 3.1.3.5), encoded by (bin1.fa_assembly.RAST.CDS.1936 and bin1.fa_assembly.RAST.CDS.1936_mRNA) or (bin1.fa_assembly.RAST.CDS.1714_mRNA and bin1.fa_assembly.RAST.CDS.1714). Rhea 29362; KEGG R00963; MetaNetX MNXR102032.
- ATP + H+ + UMP ⇌ ADP + UDP in the cytosol. ATP:UMP phosphotransferase (EC 2.7.4.4, 2.7.4.14, 2.7.4.22), encoded by bin1.fa_assembly.RAST.CDS.1504. Rhea 24401, 24403; KEGG R00158; MetaNetX MNXR105118.
- H2O + S-Dihydroorotate ⇌ H+ + N-Carbamoyl-L-aspartate in the cytosol. (S)-Dihydroorotate amidohydrolase (EC 3.5.2.3), encoded by bin1.fa_assembly.RAST.CDS.2043_mRNA and bin1.fa_assembly.RAST.CDS.2043 and bin1.fa_assembly.RAST.CDS.1449_mRNA and bin1.fa_assembly.RAST.CDS.1449. Rhea 24299; KEGG R01993; MetaNetX MNXR97428.
- H2O + CMP → Phosphate + Cytidine in the cytosol. Cytidine-5'-monophosphate phosphohydrolase (EC 3.1.3.91, 3.1.3.5), encoded by (bin1.fa_assembly.RAST.CDS.1936 and bin1.fa_assembly.RAST.CDS.1936_mRNA) or (bin1.fa_assembly.RAST.CDS.1714_mRNA and bin1.fa_assembly.RAST.CDS.1714). Rhea 29370, 29368; KEGG R00511; MetaNetX MNXR102034.
- H2O + H+ + 5-Methylcytosine → NH3 + Thymine in the cytosol. 5-Methylcytosine aminohydrolase (EC 3.5.4.1), encoded by bin1.fa_assembly.RAST.CDS.2238 and bin1.fa_assembly.RAST.CDS.1900 and bin1.fa_assembly.RAST.CDS.2238_mRNA and bin1.fa_assembly.RAST.CDS.1900_mRNA. Rhea 30762; KEGG R01411; MetaNetX MNXR101425.
- H2O + 2 ATP + L-Glutamine + H2CO3 → 2 ADP + Phosphate + L-Glutamate + 2 H+ + Carbamoylphosphate in the cytosol. hydrogen-carbonate:L-glutamine amido-ligase (ADP-forming, carbamate-phosphorylating) (EC 6.3.5.5), encoded by bin1.fa_assembly.RAST.CDS.1726_mRNA and bin1.fa_assembly.RAST.CDS.1725_mRNA and bin1.fa_assembly.RAST.CDS.1725 and bin1.fa_assembly.RAST.CDS.1726. Rhea 18636, 18634; KEGG R00575; MetaNetX MNXR96485.
- L-Aspartate + Carbamoylphosphate → Phosphate + H+ + N-Carbamoyl-L-aspartate in the cytosol. Carbamoyl-phosphate:L-aspartate carbamoyltransferase (EC 2.1.3.2), encoded by (bin1.fa_assembly.RAST.CDS.2137 and bin1.fa_assembly.RAST.CDS.2137_mRNA) or (bin1.fa_assembly.RAST.CDS.595_mRNA and bin1.fa_assembly.RAST.CDS.595). Rhea 20016; KEGG R01397; MetaNetX MNXR96080.
- NAD + S-Dihydroorotate ⇌ NADH + H+ + Orotate in the cytosol. (S)-dihydroorotate:NAD+ oxidoreductase (EC 1.3.1.14, 1.3.3.2), encoded by (bin1.fa_assembly.RAST.CDS.1047_mRNA and bin1.fa_assembly.RAST.CDS.1047) or (bin1.fa_assembly.RAST.CDS.1046 and bin1.fa_assembly.RAST.CDS.1046_mRNA). Rhea 13516; KEGG R01869; MetaNetX MNXR97424.
- PRPP + Orotate → PPi + H+ + Orotidylic acid in the cytosol. Orotidine-5'-phosphate:diphosphate phospho-alpha-D-ribosyl-transferase (EC 2.4.2.10), no gene assigned. Rhea 10383; KEGG R01870; MetaNetX MNXR102231.
- Orotidylic acid + H+ → CO2 + UMP in the cytosol. orotidine-5'-phosphate carboxy-lyase (UMP-forming) (EC 4.1.1.23), no gene assigned. Rhea 11597, 11599; KEGG R00965; MetaNetX MNXR102190.